EMBL GEMs Pseudoxanthomonas suwonensis J47: Glycerophospholipid metabolism
Organism: Pseudoxanthomonas suwonensis J47
147 reactions and 16 genes.
The model file names no subsystems; reactions are grouped by the subsystem or pathway that their identifiers have in BiGG, VMH, KEGG or MetaCyc, so a group may be only a fragment of its pathway.

1. 2-acyl-glycerophospho-ethanolamine acyltransferase (n-C12:0) (2AGPEAT120)
   2-Acyl-sn-glycero-3-phosphoethanolamine (n-C12:0) + ATP + Dodecanoate (n-C12:0) => AMP + Phosphatidylethanolamine (didodecanoyl, n-C12:0) + Diphosphate  (cytosol)
   Genes: WP_028918735.1

2. 2-acyl-glycerophospho-ethanolamine acyltransferase (n-C14:0) (2AGPEAT140)
   2-Acyl-sn-glycero-3-phosphoethanolamine (n-C14:0) + ATP + Tetradecanoate (n-C14:0) => AMP + Phosphatidylethanolamine (ditetradecanoyl, n-C14:0) + Diphosphate  (cytosol)
   Genes: WP_028918735.1

3. 2-acyl-glycerophospho-ethanolamine acyltransferase (n-C14:1) (2AGPEAT141)
   2-Acyl-sn-glycero-3-phosphoethanolamine (n-C14:1) + ATP + Tetradecenoate (n-C14:1) => AMP + Phosphatidylethanolamine (ditetradec-7-enoyl, n-C14:1) + Diphosphate  (cytosol)
   Genes: WP_028918735.1

4. 2-acyl-glycerophospho-ethanolamine acyltransferase (n-C16:0) (2AGPEAT160), EC 2.3.1.40
   2-Acyl-sn-glycero-3-phosphoethanolamine (n-C16:0) + ATP + Hexadecanoate (n-C16:0) => AMP + Phosphatidylethanolamine (dihexadecanoyl, n-C16:0) + Diphosphate  (cytosol)
   Genes: WP_028918735.1

5. 2-acyl-glycerophospho-ethanolamine acyltransferase (n-C16:1) (2AGPEAT161)
   2-Acyl-sn-glycero-3-phosphoethanolamine (n-C16:1) + ATP + Hexadecenoate (n-C16:1) => AMP + Phosphatidylethanolamine (dihexadec-9enoyl, n-C16:1) + Diphosphate  (cytosol)
   Genes: WP_028918735.1

6. 2-acyl-glycerophospho-ethanolamine acyltransferase (n-C18:0) (2AGPEAT180), EC 2.3.1.40
   2-Acyl-sn-glycero-3-phosphoethanolamine (n-C18:0) + ATP + Octadecanoate (n-C18:0) => AMP + Phosphatidylethanolamine (dioctadecanoyl, n-C18:0) + Diphosphate  (cytosol)
   Genes: WP_028918735.1

7. 2-acyl-glycerophospho-ethanolamine acyltransferase (n-C18:1) (2AGPEAT181)
   2-Acyl-sn-glycero-3-phosphoethanolamine (n-C18:1) + ATP + Octadecenoate (n-C18:1) => AMP + Phosphatidylethanolamine (dioctadec-11-enoyl, n-C18:1) + Diphosphate  (cytosol)
   Genes: WP_028918735.1

8. 2-acyl-glycerophospho-glycerol acyltransferase (n-C12:0) (2AGPGAT120)
   2-Acyl-sn-glycero-3-phosphoglycerol (n-C12:0) + ATP + Dodecanoate (n-C12:0) => AMP + Phosphatidylglycerol (didodecanoyl, n-C12:0) + Diphosphate  (cytosol)
   Genes: WP_028918735.1

9. 2-acyl-glycerophospho-glycerol acyltransferase (n-C14:0) (2AGPGAT140)
   2-Acyl-sn-glycero-3-phosphoglycerol (n-C14:0) + ATP + Tetradecanoate (n-C14:0) => AMP + Phosphatidylglycerol (ditetradecanoyl, n-C14:0) + Diphosphate  (cytosol)
   Genes: WP_028918735.1

10. 2-acyl-glycerophospho-glycerol acyltransferase (n-C14:1) (2AGPGAT141)
   2-Acyl-sn-glycero-3-phosphoglycerol (n-C14:1) + ATP + Tetradecenoate (n-C14:1) => AMP + Phosphatidylglycerol (ditetradec-7-enoyl, n-C14:1) + Diphosphate  (cytosol)
   Genes: WP_028918735.1

11. 2-acyl-glycerophospho-glycerol acyltransferase (n-C16:0) (2AGPGAT160)
   2-Acyl-sn-glycero-3-phosphoglycerol (n-C16:0) + ATP + Hexadecanoate (n-C16:0) => AMP + Phosphatidylglycerol (dihexadecanoyl, n-C16:0) + Diphosphate  (cytosol)
   Genes: WP_028918735.1

12. 2-acyl-glycerophospho-glycerol acyltransferase (n-C16:1) (2AGPGAT161)
   2-Acyl-sn-glycero-3-phosphoglycerol (n-C16:1) + ATP + Hexadecenoate (n-C16:1) => AMP + Phosphatidylglycerol (dihexadec-9-enoyl, n-C16:1) + Diphosphate  (cytosol)
   Genes: WP_028918735.1

13. 2-acyl-glycerophospho-glycerol acyltransferase (n-C18:0) (2AGPGAT180)
   2-Acyl-sn-glycero-3-phosphoglycerol (n-C18:0) + ATP + Octadecanoate (n-C18:0) => AMP + Phosphatidylglycerol (dioctadecanoyl, n-C18:0) + Diphosphate  (cytosol)
   Genes: WP_028918735.1

14. 2-acyl-glycerophospho-glycerol acyltransferase (n-C18:1) (2AGPGAT181)
   2-Acyl-sn-glycero-3-phosphoglycerol (n-C18:1) + ATP + Octadecenoate (n-C18:1) => AMP + Phosphatidylglycerol (dioctadec-11-enoyl, n-C18:1) + Diphosphate  (cytosol)
   Genes: WP_028918735.1

15. Diacylglycerol kinase (n-C14:0) (DAGK140)
   1,2-Diacyl-sn-glycerol (ditetradecanoyl, n-C14:0) + ATP => ADP + H+ + 1,2-ditetradecanoyl-sn-glycerol 3-phosphate  (cytosol)
   Genes: WP_028919195.1

16. CDP-diacylglycerol synthetase (n-C14:0) (DASYN140), EC 2.7.7.41
   CTP + H+ + 1,2-ditetradecanoyl-sn-glycerol 3-phosphate => CDP-1,2-ditetradecanoylglycerol + Diphosphate  (cytosol)
   Genes: WP_028920460.1

17. Phosphatidylglycerol synthase (n-C14:0) (PGSA140)
   CDP-1,2-ditetradecanoylglycerol + Glycerol 3-phosphate => CMP + H+ + Phosphatidylglycerophosphate (ditetradecanoyl, n-C14:0)  (cytosol)
   Genes: WP_024868028.1

18. Phosphatidylserine syntase (n-C14:0) (PSSA140)
   CDP-1,2-ditetradecanoylglycerol + L-Serine => CMP + H+ + Phosphatidylserine (ditetradecanoyl, n-C14:0)  (cytosol)

19. Phosphatidylserine decarboxylase (n-C14:0) (PSD140)
   H+ + Phosphatidylserine (ditetradecanoyl, n-C14:0) => CO2 + Phosphatidylethanolamine (ditetradecanoyl, n-C14:0)  (cytosol)
   Genes: WP_028919603.1

20. Diacylglycerol kinase (n-C14:1) (DAGK141)
   1,2-Diacyl-sn-glycerol (ditetradec-7-enoyl, n-C14:1) + ATP => ADP + H+ + 1,2-ditetradec-7-enoyl-sn-glycerol 3-phosphate  (cytosol)
   Genes: WP_028919195.1

21. CDP-diacylglycerol synthetase (n-C14:1) (DASYN141), EC 2.7.7.41
   CTP + H+ + 1,2-ditetradec-7-enoyl-sn-glycerol 3-phosphate => CDP-1,2-ditetradec-7-enoylglycerol + Diphosphate  (cytosol)
   Genes: WP_028920460.1

22. Phosphatidylglycerol synthase (n-C14:1) (PGSA141)
   CDP-1,2-ditetradec-7-enoylglycerol + Glycerol 3-phosphate => CMP + H+ + Phosphatidylglycerophosphate (ditetradec-7-enoyl, n-C14:1)  (cytosol)
   Genes: WP_024868028.1

23. Phosphatidylserine syntase (n-C14:1) (PSSA141)
   CDP-1,2-ditetradec-7-enoylglycerol + L-Serine => CMP + H+ + Phosphatidylserine (ditetradec-7-enoyl, n-C14:1)  (cytosol)

24. Phosphatidylserine decarboxylase (n-C14:1) (PSD141)
   H+ + Phosphatidylserine (ditetradec-7-enoyl, n-C14:1) => CO2 + Phosphatidylethanolamine (ditetradec-7-enoyl, n-C14:1)  (cytosol)
   Genes: WP_028919603.1

25. Diacylglycerol kinase (n-C16:0) (DAGK160), EC 2.7.1.107
   1,2-Diacyl-sn-glycerol (dihexadecanoyl, n-C16:0) + ATP => ADP + H+ + 1,2-dihexadecanoyl-sn-glycerol 3-phosphate  (cytosol)
   Genes: WP_028919195.1

26. CDP-diacylglycerol synthetase (n-C16:0) (DASYN160), EC 2.7.7.41
   CTP + H+ + 1,2-dihexadecanoyl-sn-glycerol 3-phosphate => CDP-1,2-dihexadecanoylglycerol + Diphosphate  (cytosol)
   Genes: WP_028920460.1

27. CDPPT160
   CDP-1,2-dihexadecanoylglycerol + Myo-Inositol => CMP + H+ + Phosphatidyl 1D myo inositol  (cytosol)

28. Phosphatidylglycerol synthase (n-C16:0) (PGSA160), EC 2.7.8.5
   CDP-1,2-dihexadecanoylglycerol + Glycerol 3-phosphate => CMP + H+ + Phosphatidylglycerophosphate (dihexadecanoyl, n-C16:0)  (cytosol)
   Genes: WP_024868028.1

29. Phosphatidylserine syntase (n-C16:0) (PSSA160), EC 2.7.8.8
   CDP-1,2-dihexadecanoylglycerol + L-Serine => CMP + H+ + Phosphatidylserine (dihexadecanoyl, n-C16:0)  (cytosol)
   Genes: WP_028919831.1

30. Phosphatidylserine decarboxylase (n-C16:0) (PSD160), EC 4.1.1.65
   H+ + Phosphatidylserine (dihexadecanoyl, n-C16:0) => CO2 + Phosphatidylethanolamine (dihexadecanoyl, n-C16:0)  (cytosol)
   Genes: WP_028919603.1

31. Diacylglycerol kinase (n-C16:1) (DAGK161)
   1,2-Diacyl-sn-glycerol (dihexadec-9-enoyl, n-C16:1) + ATP => ADP + H+ + 1,2-dihexadec-9-enoyl-sn-glycerol 3-phosphate  (cytosol)
   Genes: WP_028919195.1

32. CDP-diacylglycerol synthetase (n-C16:1) (DASYN161), EC 2.7.7.41
   CTP + H+ + 1,2-dihexadec-9-enoyl-sn-glycerol 3-phosphate => CDP-1,2-dihexadec-9-enoylglycerol + Diphosphate  (cytosol)
   Genes: WP_028920460.1

33. Phosphatidylglycerol synthase (n-C16:1) (PGSA161), EC 2.7.8.5
   CDP-1,2-dihexadec-9-enoylglycerol + Glycerol 3-phosphate => CMP + H+ + Phosphatidylglycerophosphate (dihexadec-9-enoyl, n-C16:1)  (cytosol)
   Genes: WP_024868028.1

34. Phosphatidylserine syntase (n-C16:1) (PSSA161), EC 2.7.8.8
   CDP-1,2-dihexadec-9-enoylglycerol + L-Serine => CMP + H+ + Phosphatidylserine (dihexadec-9-enoyl, n-C16:1)  (cytosol)
   Genes: WP_028919831.1

35. Phosphatidylserine decarboxylase (n-C16:1) (PSD161), EC 4.1.1.65
   H+ + Phosphatidylserine (dihexadec-9-enoyl, n-C16:1) => CO2 + Phosphatidylethanolamine (dihexadec-9enoyl, n-C16:1)  (cytosol)
   Genes: WP_028919603.1

36. Diacylglycerol kinase (n-C18:1) (DAGK181)
   1,2-Diacyl-sn-glycerol (dioctadec-11-enoyl, n-C18:1) + ATP => ADP + H+ + 1,2-dioctadec-11-enoyl-sn-glycerol 3-phosphate  (cytosol)
   Genes: WP_028919195.1

37. CDP-diacylglycerol synthetase (n-C18:1) (DASYN181), EC 2.7.7.41
   CTP + H+ + 1,2-dioctadec-11-enoyl-sn-glycerol 3-phosphate => CDP-1,2-dioctadec-11-enoylglycerol + Diphosphate  (cytosol)
   Genes: WP_028920460.1

38. Phosphatidylglycerol synthase (n-C18:1) (PGSA181), EC 2.7.8.5
   CDP-1,2-dioctadec-11-enoylglycerol + Glycerol 3-phosphate => CMP + H+ + Phosphatidylglycerophosphate (dioctadec-11-enoyl, n-C18:1)  (cytosol)
   Genes: WP_024868028.1

39. Phosphatidylserine syntase (n-C18:1) (PSSA181), EC 2.7.8.8
   CDP-1,2-dioctadec-11-enoylglycerol + L-Serine => CMP + H+ + Phosphatidylserine (dioctadec-11-enoyl, n-C18:1)  (cytosol)
   Genes: WP_028919831.1

40. Phosphatidylserine decarboxylase (n-C18:1) (PSD181), EC 4.1.1.65
   H+ + Phosphatidylserine (dioctadec-11-enoyl, n-C18:1) => CO2 + Phosphatidylethanolamine (dioctadec-11-enoyl, n-C18:1)  (cytosol)
   Genes: WP_028919603.1

41. Glycerol-3-phosphate dehydrogenase (NADP) (G3PD2_1), EC 1.1.1.94
   Dihydroxyacetone phosphate + H+ + NADPH => Glycerol 3-phosphate + NADP+  (cytosol)
   Genes: WP_028919523.1

42. Glycerol-3-phosphate acyltransferase (C12:0) (G3PAT120), EC 2.3.1.15
   Dodecanoyl-ACP (n-C12:0ACP) + Glycerol 3-phosphate => 1-dodecanoyl-sn-glycerol 3-phosphate + Acyl carrier protein  (cytosol)
   Genes: WP_028920207.1

43. 1-tetradecanoyl-sn-glycerol 3-phosphate O-acyltransferase (n-C12:0) (AGPAT120), EC 2.3.1.51
   1-dodecanoyl-sn-glycerol 3-phosphate + Dodecanoyl-ACP (n-C12:0ACP) => Acyl carrier protein + 1,2-didodecanoyl-sn-glycerol 3-phosphate  (cytosol)
   Genes: WP_037060989.1

44. CDP-diacylglycerol synthetase (n-C12:0) (DASYN120), EC 2.7.7.41
   CTP + H+ + 1,2-didodecanoyl-sn-glycerol 3-phosphate => CDP-1,2-didodecanoylglycerol + Diphosphate  (cytosol)
   Genes: WP_028920460.1

45. Phosphatidylglycerol synthase (n-C12:0) (PGSA120), EC 2.7.8.5
   CDP-1,2-didodecanoylglycerol + Glycerol 3-phosphate => CMP + H+ + Phosphatidylglycerophosphate (didodecanoyl, n-C12:0)  (cytosol)
   Genes: WP_024868028.1

46. Phosphatidylserine syntase (n-C12:0) (PSSA120), EC 2.7.8.8
   CDP-1,2-didodecanoylglycerol + L-Serine => CMP + H+ + Phosphatidylserine (didodecanoyl, n-C12:0)  (cytosol)
   Genes: WP_028919831.1

47. Phosphatidylserine decarboxylase (n-C12:0) (PSD120), EC 4.1.1.65
   H+ + Phosphatidylserine (didodecanoyl, n-C12:0) => CO2 + Phosphatidylethanolamine (didodecanoyl, n-C12:0)  (cytosol)
   Genes: WP_028919603.1

48. Phosphatidate phosphatase (n-C12:0) (PAPA120)
   H2O + 1,2-didodecanoyl-sn-glycerol 3-phosphate => 1,2-Diacyl-sn-glycerol (didodecanoyl, n-C12:0) + Phosphate  (cytosol)

49. Diacylglycerol kinase (n-C12:0) (DAGK120)
   1,2-Diacyl-sn-glycerol (didodecanoyl, n-C12:0) + ATP => ADP + H+ + 1,2-didodecanoyl-sn-glycerol 3-phosphate  (cytosol)
   Genes: WP_028919195.1

50. Glycerol-3-phosphate acyltransferase (C14:0) (G3PAT140), EC 2.3.1.15
   Glycerol 3-phosphate + Myristoyl-ACP (n-C14:0ACP) => 1-tetradecanoyl-sn-glycerol 3-phosphate + Acyl carrier protein  (cytosol)

51. 1-tetradecanoyl-sn-glycerol 3-phosphate O-acyltransferase (n-C14:0) (AGPAT140), EC 2.3.1.51
   1-tetradecanoyl-sn-glycerol 3-phosphate + Myristoyl-ACP (n-C14:0ACP) => Acyl carrier protein + 1,2-ditetradecanoyl-sn-glycerol 3-phosphate  (cytosol)
   Genes: WP_037060989.1

52. Glycerol-3-phosphate acyltransferase (C14:1) (G3PAT141), EC 2.3.1.15
   Glycerol 3-phosphate + Cis-tetradec-7-enoyl-[acyl-carrier protein] (n-C14:1) => 1-tetradec-7-enoyl-sn-glycerol 3-phosphate + Acyl carrier protein  (cytosol)

53. 1-tetradec-7-enoyl-sn-glycerol 3-phosphate O-acyltransferase (n-C14:1) (AGPAT141), EC 2.3.1.51
   1-tetradec-7-enoyl-sn-glycerol 3-phosphate + Cis-tetradec-7-enoyl-[acyl-carrier protein] (n-C14:1) => Acyl carrier protein + 1,2-ditetradec-7-enoyl-sn-glycerol 3-phosphate  (cytosol)
   Genes: WP_037060989.1

54. Glycerol-3-phosphate acyltransferase (C16:0) (G3PAT160), EC 2.3.1.15
   Glycerol 3-phosphate + Palmitoyl-ACP (n-C16:0ACP) => 1-hexadecanoyl-sn-glycerol 3-phosphate + Acyl carrier protein  (cytosol)
   Genes: WP_028920207.1

55. 1-hexadecanoyl-sn-glycerol 3-phosphate O-acyltransferase (n-C16:0) (AGPAT160), EC 2.3.1.51
   1-hexadecanoyl-sn-glycerol 3-phosphate + Palmitoyl-ACP (n-C16:0ACP) => Acyl carrier protein + 1,2-dihexadecanoyl-sn-glycerol 3-phosphate  (cytosol)
   Genes: WP_037060989.1

56. Glycerol-3-phosphate acyltransferase (C16:1) (G3PAT161), EC 2.3.1.15
   Glycerol 3-phosphate + Cis-hexadec-9-enoyl-[acyl-carrier protein] (n-C16:1) => 1-hexadec-9-enoyl-sn-glycerol 3-phosphate + Acyl carrier protein  (cytosol)
   Genes: WP_028920207.1

57. 1-hexadec-7-enoyl-sn-glycerol 3-phosphate O-acyltransferase (n-C16:1) (AGPAT161), EC 2.3.1.51
   1-hexadec-9-enoyl-sn-glycerol 3-phosphate + Cis-hexadec-9-enoyl-[acyl-carrier protein] (n-C16:1) => Acyl carrier protein + 1,2-dihexadec-9-enoyl-sn-glycerol 3-phosphate  (cytosol)
   Genes: WP_037060989.1

58. Glycerol-3-phosphate acyltransferase (C18:0) (G3PAT180), EC 2.3.1.15
   Glycerol 3-phosphate + Octadecanoyl-ACP (n-C18:0ACP) => 1-octadecanoyl-sn-glycerol 3-phosphate + Acyl carrier protein  (cytosol)
   Genes: WP_028920207.1

59. 1-octadecanoyl-sn-glycerol 3-phosphate O-acyltransferase (n-C18:0) (AGPAT180), EC 2.3.1.51
   1-octadecanoyl-sn-glycerol 3-phosphate + Octadecanoyl-ACP (n-C18:0ACP) => Acyl carrier protein + 1,2-dioctadecanoyl-sn-glycerol 3-phosphate  (cytosol)
   Genes: WP_037060989.1

60. CDP-diacylglycerol synthetase (n-C18:0) (DASYN180), EC 2.7.7.41
   CTP + H+ + 1,2-dioctadecanoyl-sn-glycerol 3-phosphate => CDP-1,2-dioctadecanoylglycerol + Diphosphate  (cytosol)
   Genes: WP_028920460.1

61. Phosphatidylglycerol synthase (n-C18:0) (PGSA180), EC 2.7.8.5
   CDP-1,2-dioctadecanoylglycerol + Glycerol 3-phosphate => CMP + H+ + Phosphatidylglycerophosphate (dioctadecanoyl, n-C18:0)  (cytosol)
   Genes: WP_024868028.1

62. Phosphatidylserine syntase (n-C18:0) (PSSA180), EC 2.7.8.8
   CDP-1,2-dioctadecanoylglycerol + L-Serine => CMP + H+ + Phosphatidylserine (dioctadecanoyl, n-C18:0)  (cytosol)
   Genes: WP_028919831.1

63. Phosphatidylserine decarboxylase (n-C18:0) (PSD180), EC 4.1.1.65
   H+ + Phosphatidylserine (dioctadecanoyl, n-C18:0) => CO2 + Phosphatidylethanolamine (dioctadecanoyl, n-C18:0)  (cytosol)
   Genes: WP_028919603.1

64. Phosphatidate phosphatase (n-C18:0) (PAPA180)
   H2O + 1,2-dioctadecanoyl-sn-glycerol 3-phosphate => 1,2-Diacyl-sn-glycerol (dioctadecanoyl, n-C18:0) + Phosphate  (cytosol)

65. Diacylglycerol kinase (n-C18:0) (DAGK180)
   1,2-Diacyl-sn-glycerol (dioctadecanoyl, n-C18:0) + ATP => ADP + H+ + 1,2-dioctadecanoyl-sn-glycerol 3-phosphate  (cytosol)
   Genes: WP_028919195.1

66. Glycerol-3-phosphate acyltransferase (C18:1) (G3PAT181), EC 2.3.1.15
   Glycerol 3-phosphate + Cis-octadec-11-enoyl-[acyl-carrier protein] (n-C18:1) => 1-octadec-11-enoyl-sn-glycerol 3-phosphate + Acyl carrier protein  (cytosol)
   Genes: WP_028920207.1

67. 1-octadec-7-enoyl-sn-glycerol 3-phosphate O-acyltransferase (n-C18:1) (AGPAT181), EC 2.3.1.51
   1-octadec-11-enoyl-sn-glycerol 3-phosphate + Cis-octadec-11-enoyl-[acyl-carrier protein] (n-C18:1) => Acyl carrier protein + 1,2-dioctadec-11-enoyl-sn-glycerol 3-phosphate  (cytosol)
   Genes: WP_037060989.1

68. Phosphatidylglycerol phosphate phosphatase (periplasm, n-C14:0) (PGPP120pp), EC 3.1.3.27
   H2O + Phosphatidylglycerophosphate (didodecanoyl, n-C12:0) => Phosphatidylglycerol (didodecanoyl, n-C12:0) + Phosphate  (periplasm)

69. Cardiolipin synthase (periplasmic, n-C12:0) (CLPNS120pp)
   2 Phosphatidylglycerol (didodecanoyl, n-C12:0) <=> Cardiolipin (tetradodecanoyl, n-C12:0) + Glycerol  (periplasm)
   Genes: WP_028920107.1 or WP_028920582.1 or WP_028928075.1 or WP_037060451.1 or WP_037061242.1

70. Cardiolipin hydrolase (periplasm, n-C12:0) (CLPNH120pp)
   Cardiolipin (tetradodecanoyl, n-C12:0) + H2O => H+ + 1,2-didodecanoyl-sn-glycerol 3-phosphate + Phosphatidylglycerol (didodecanoyl, n-C12:0)  (periplasm)

71. Phospholipase A2 (phosphatidate, n-C12:0) (periplasm) (PLIPA2A120pp), EC 3.1.1.4
   H2O + 1,2-didodecanoyl-sn-glycerol 3-phosphate => 1-dodecanoyl-sn-glycerol 3-phosphate + Dodecanoate (n-C12:0) + H+  (periplasm)
   Genes: WP_037061332.1

72. Lysophospholipase L1 (2-acylglycerophosphotidate, n-C12:0) (periplasm) (LPLIPAL1A120pp), EC 3.1.1.5
   1-dodecanoyl-sn-glycerol 3-phosphate + H2O => Dodecanoate (n-C12:0) + Glycerol 3-phosphate + H+  (periplasm)
   Genes: WP_081720923.1

73. Phospholipase A1 (phosphatidylglycerol, n-C12:0) (periplasm) (PLIPA1G120pp)
   H2O + Phosphatidylglycerol (didodecanoyl, n-C12:0) => 2-Acyl-sn-glycero-3-phosphoglycerol (n-C12:0) + Dodecanoate (n-C12:0) + H+  (periplasm)
   Genes: WP_037061332.1

74. Phospholipase A2 (phosphatidylglycerol, n-C12:0) (periplasm) (PLIPA2G120pp)
   H2O + Phosphatidylglycerol (didodecanoyl, n-C12:0) => 1-Acyl-sn-glycero-3-phosphoglycerol (n-C12:0) + Dodecanoate (n-C12:0) + H+  (periplasm)
   Genes: WP_037061332.1

75. Lysophospholipase L1 (2-acylglycerophosphoglycerol, n-C12:0) (periplasm) (LPLIPAL1G120pp)
   1-Acyl-sn-glycero-3-phosphoglycerol (n-C12:0) + H2O => Dodecanoate (n-C12:0) + Glycerophosphoglycerol + H+  (periplasm)
   Genes: WP_081720923.1

76. Glycerophosphodiester phosphodiesterase (Glycerophosphoglycerol) (GPDDA4pp), EC 3.1.4.46
   Glycerophosphoglycerol + H2O => Glycerol + Glycerol 3-phosphate + H+  (periplasm)

77. Cardiolipin synthase (periplasmic, n-C14:0) (CLPNS140pp)
   2 Phosphatidylglycerol (ditetradecanoyl, n-C14:0) <=> Cardiolipin (tetratetradecanoyl, n-C14:0) + Glycerol  (periplasm)
   Genes: WP_028920107.1 or WP_028920582.1 or WP_028928075.1 or WP_037061242.1

78. Cardiolipin hydrolase (periplasm, n-C14:0) (CLPNH140pp)
   Cardiolipin (tetratetradecanoyl, n-C14:0) + H2O => H+ + 1,2-ditetradecanoyl-sn-glycerol 3-phosphate + Phosphatidylglycerol (ditetradecanoyl, n-C14:0)  (periplasm)

79. Phosphatidate phosphatase (periplasmic, n-C14:0) (PAPA140pp)
   H2O + 1,2-ditetradecanoyl-sn-glycerol 3-phosphate => 1,2-Diacyl-sn-glycerol (ditetradecanoyl, n-C14:0) + Phosphate  (periplasm)

80. Phospholipase A2 (phosphatidate, n-C14:0) (periplasm) (PLIPA2A140pp), EC 3.1.1.4
   H2O + 1,2-ditetradecanoyl-sn-glycerol 3-phosphate => 1-tetradecanoyl-sn-glycerol 3-phosphate + H+ + Tetradecanoate (n-C14:0)  (periplasm)
   Genes: WP_037061332.1

81. Lysophospholipase L1 (2-acylglycerophosphotidate, n-C14:0) (periplasm) (LPLIPAL1A140pp), EC 3.1.1.5
   1-tetradecanoyl-sn-glycerol 3-phosphate + H2O => Glycerol 3-phosphate + H+ + Tetradecanoate (n-C14:0)  (periplasm)
   Genes: WP_081720923.1

82. Phospholipase A1 (phosphatidylglycerol, n-C14:0) (periplasm) (PLIPA1G140pp)
   H2O + Phosphatidylglycerol (ditetradecanoyl, n-C14:0) => 2-Acyl-sn-glycero-3-phosphoglycerol (n-C14:0) + H+ + Tetradecanoate (n-C14:0)  (periplasm)
   Genes: WP_037061332.1

83. Phospholipase A2 (phosphatidylglycerol, n-C14:0) (periplasm) (PLIPA2G140pp)
   H2O + Phosphatidylglycerol (ditetradecanoyl, n-C14:0) => 1-Acyl-sn-glycero-3-phosphoglycerol (n-C14:0) + H+ + Tetradecanoate (n-C14:0)  (periplasm)
   Genes: WP_037061332.1

84. Lysophospholipase L1 (2-acylglycerophosphoglycerol, n-C14:0) (periplasm) (LPLIPAL1G140pp)
   1-Acyl-sn-glycero-3-phosphoglycerol (n-C14:0) + H2O => Glycerophosphoglycerol + H+ + Tetradecanoate (n-C14:0)  (periplasm)
   Genes: WP_081720923.1

85. Cardiolipin synthase (periplasmic, n-C14:1) (CLPNS141pp)
   2 Phosphatidylglycerol (ditetradec-7-enoyl, n-C14:1) <=> Cardiolipin (tetratetradec-7-enoyl, n-C14:1) + Glycerol  (periplasm)
   Genes: WP_028920107.1 or WP_028920582.1 or WP_028928075.1 or WP_037061242.1

86. Cardiolipin hydrolase (periplasm, n-C14:1) (CLPNH141pp)
   Cardiolipin (tetratetradec-7-enoyl, n-C14:1) + H2O => H+ + 1,2-ditetradec-7-enoyl-sn-glycerol 3-phosphate + Phosphatidylglycerol (ditetradec-7-enoyl, n-C14:1)  (periplasm)

87. Phosphatidate phosphatase (periplasmic, n-C14:1) (PAPA141pp)
   H2O + 1,2-ditetradec-7-enoyl-sn-glycerol 3-phosphate => 1,2-Diacyl-sn-glycerol (ditetradec-7-enoyl, n-C14:1) + Phosphate  (periplasm)

88. Phospholipase A2 (phosphatidate, n-C14:1) (periplasm) (PLIPA2A141pp), EC 3.1.1.4
   H2O + 1,2-ditetradec-7-enoyl-sn-glycerol 3-phosphate => 1-tetradec-7-enoyl-sn-glycerol 3-phosphate + H+ + Tetradecenoate (n-C14:1)  (periplasm)
   Genes: WP_037061332.1

89. Lysophospholipase L1 (2-acylglycerophosphotidate, n-C14:1) (periplasm) (LPLIPAL1A141pp), EC 3.1.1.5
   1-tetradec-7-enoyl-sn-glycerol 3-phosphate + H2O => Glycerol 3-phosphate + H+ + Tetradecenoate (n-C14:1)  (periplasm)
   Genes: WP_081720923.1

90. Phospholipase A1 (phosphatidylglycerol, n-C14:1) (periplasm) (PLIPA1G141pp)
   H2O + Phosphatidylglycerol (ditetradec-7-enoyl, n-C14:1) => 2-Acyl-sn-glycero-3-phosphoglycerol (n-C14:1) + H+ + Tetradecenoate (n-C14:1)  (periplasm)
   Genes: WP_037061332.1

91. Phospholipase A2 (phosphatidylglycerol, n-C14:1) (periplasm) (PLIPA2G141pp)
   H2O + Phosphatidylglycerol (ditetradec-7-enoyl, n-C14:1) => 1-Acyl-sn-glycero-3-phosphoglycerol (n-C14:1) + H+ + Tetradecenoate (n-C14:1)  (periplasm)
   Genes: WP_037061332.1

92. Lysophospholipase L1 (2-acylglycerophosphoglycerol, n-C14:1) (periplasm) (LPLIPAL1G141pp)
   1-Acyl-sn-glycero-3-phosphoglycerol (n-C14:1) + H2O => Glycerophosphoglycerol + H+ + Tetradecenoate (n-C14:1)  (periplasm)
   Genes: WP_081720923.1

93. Cardiolipin synthase (periplasmic, n-C16:0) (CLPNS160pp)
   2 Phosphatidylglycerol (dihexadecanoyl, n-C16:0) <=> Cardiolipin (tetrahexadecanoyl, n-C16:0) + Glycerol  (periplasm)
   Genes: WP_028920107.1 or WP_028920582.1 or WP_028928075.1 or WP_037060451.1 or WP_037061242.1

94. Cardiolipin hydrolase (periplasm, n-C16:0) (CLPNH160pp)
   Cardiolipin (tetrahexadecanoyl, n-C16:0) + H2O => H+ + 1,2-dihexadecanoyl-sn-glycerol 3-phosphate + Phosphatidylglycerol (dihexadecanoyl, n-C16:0)  (periplasm)

95. Phospholipase A2 (phosphatidate, n-C16:0) (periplasm) (PLIPA2A160pp), EC 3.1.1.4
   H2O + 1,2-dihexadecanoyl-sn-glycerol 3-phosphate => 1-hexadecanoyl-sn-glycerol 3-phosphate + H+ + Hexadecanoate (n-C16:0)  (periplasm)
   Genes: WP_037061332.1

96. Lysophospholipase L1 (2-acylglycerophosphotidate, n-C16:0) (periplasm) (LPLIPAL1A160pp), EC 3.1.1.5
   1-hexadecanoyl-sn-glycerol 3-phosphate + H2O => Glycerol 3-phosphate + H+ + Hexadecanoate (n-C16:0)  (periplasm)
   Genes: WP_081720923.1

97. Phospholipase A1 (phosphatidylglycerol, n-C16:0) (periplasm) (PLIPA1G160pp)
   H2O + Phosphatidylglycerol (dihexadecanoyl, n-C16:0) => 2-Acyl-sn-glycero-3-phosphoglycerol (n-C16:0) + H+ + Hexadecanoate (n-C16:0)  (periplasm)
   Genes: WP_037061332.1

98. Phospholipase A2 (phosphatidylglycerol, n-C16:0) (periplasm) (PLIPA2G160pp)
   H2O + Phosphatidylglycerol (dihexadecanoyl, n-C16:0) => 1-Acyl-sn-glycero-3-phosphoglycerol (n-C16:0) + H+ + Hexadecanoate (n-C16:0)  (periplasm)
   Genes: WP_037061332.1

99. Lysophospholipase L1 (2-acylglycerophosphoglycerol, n-C16:0) (periplasm) (LPLIPAL1G160pp)
   1-Acyl-sn-glycero-3-phosphoglycerol (n-C16:0) + H2O => Glycerophosphoglycerol + H+ + Hexadecanoate (n-C16:0)  (periplasm)
   Genes: WP_081720923.1

100. Cardiolipin synthase (periplasmic, n-C16:1) (CLPNS161pp)
   2 Phosphatidylglycerol (dihexadec-9-enoyl, n-C16:1) <=> Cardiolipin (tetrahexadec-9-enoyl, n-C16:1) + Glycerol  (periplasm)
   Genes: WP_028920107.1 or WP_028920582.1 or WP_028928075.1 or WP_037060451.1 or WP_037061242.1

101. Cardiolipin hydrolase (periplasm, n-C16:1) (CLPNH161pp)
   Cardiolipin (tetrahexadec-9-enoyl, n-C16:1) + H2O => H+ + 1,2-dihexadec-9-enoyl-sn-glycerol 3-phosphate + Phosphatidylglycerol (dihexadec-9-enoyl, n-C16:1)  (periplasm)

102. Phospholipase A2 (phosphatidate, n-C16:1) (periplasm) (PLIPA2A161pp)
   H2O + 1,2-dihexadec-9-enoyl-sn-glycerol 3-phosphate => 1-hexadec-9-enoyl-sn-glycerol 3-phosphate + H+ + Hexadecenoate (n-C16:1)  (periplasm)
   Genes: WP_037061332.1

103. Lysophospholipase L1 (2-acylglycerophosphotidate, n-C16:1) (periplasm) (LPLIPAL1A161pp)
   1-hexadec-9-enoyl-sn-glycerol 3-phosphate + H2O => Glycerol 3-phosphate + H+ + Hexadecenoate (n-C16:1)  (periplasm)
   Genes: WP_081720923.1

104. Phospholipase A1 (phosphatidylglycerol, n-C16:1) (periplasm) (PLIPA1G161pp)
   H2O + Phosphatidylglycerol (dihexadec-9-enoyl, n-C16:1) => 2-Acyl-sn-glycero-3-phosphoglycerol (n-C16:1) + H+ + Hexadecenoate (n-C16:1)  (periplasm)
   Genes: WP_037061332.1

105. Phospholipase A2 (phosphatidylglycerol, n-C16:1) (periplasm) (PLIPA2G161pp)
   H2O + Phosphatidylglycerol (dihexadec-9-enoyl, n-C16:1) => 1-Acyl-sn-glycero-3-phosphoglycerol (n-C16:1) + H+ + Hexadecenoate (n-C16:1)  (periplasm)
   Genes: WP_037061332.1

106. Lysophospholipase L1 (2-acylglycerophosphoglycerol, n-C16:1) (periplasm) (LPLIPAL1G161pp)
   1-Acyl-sn-glycero-3-phosphoglycerol (n-C16:1) + H2O => Glycerophosphoglycerol + H+ + Hexadecenoate (n-C16:1)  (periplasm)
   Genes: WP_081720923.1

107. Cardiolipin synthase (periplasmic, n-C18:0) (CLPNS180pp)
   2 Phosphatidylglycerol (dioctadecanoyl, n-C18:0) <=> Cardiolipin (tetraoctadecanoyl, n-C18:0) + Glycerol  (periplasm)
   Genes: WP_028920107.1 or WP_028920582.1 or WP_028928075.1 or WP_037060451.1 or WP_037061242.1

108. Cardiolipin hydrolase (periplasm, n-C18:0) (CLPNH180pp)
   Cardiolipin (tetraoctadecanoyl, n-C18:0) + H2O => H+ + 1,2-dioctadecanoyl-sn-glycerol 3-phosphate + Phosphatidylglycerol (dioctadecanoyl, n-C18:0)  (periplasm)

109. Phospholipase A2 (phosphatidate, n-C18:0) (periplasm) (PLIPA2A180pp), EC 3.1.1.4
   H2O + 1,2-dioctadecanoyl-sn-glycerol 3-phosphate => 1-octadecanoyl-sn-glycerol 3-phosphate + H+ + Octadecanoate (n-C18:0)  (periplasm)
   Genes: WP_037061332.1

110. Lysophospholipase L1 (2-acylglycerophosphotidate, n-C18:0) (periplasm) (LPLIPAL1A180pp), EC 3.1.1.5
   1-octadecanoyl-sn-glycerol 3-phosphate + H2O => Glycerol 3-phosphate + H+ + Octadecanoate (n-C18:0)  (periplasm)
   Genes: WP_081720923.1

111. Phospholipase A1 (phosphatidylglycerol, n-C18:0) (periplasm) (PLIPA1G180pp)
   H2O + Phosphatidylglycerol (dioctadecanoyl, n-C18:0) => 2-Acyl-sn-glycero-3-phosphoglycerol (n-C18:0) + H+ + Octadecanoate (n-C18:0)  (periplasm)
   Genes: WP_037061332.1

112. Phospholipase A2 (phosphatidylglycerol, n-C18:0) (periplasm) (PLIPA2G180pp)
   H2O + Phosphatidylglycerol (dioctadecanoyl, n-C18:0) => 1-Acyl-sn-glycero-3-phosphoglycerol (n-C18:0) + H+ + Octadecanoate (n-C18:0)  (periplasm)
   Genes: WP_037061332.1

113. Lysophospholipase L1 (2-acylglycerophosphoglycerol, n-C18:0) (periplasm) (LPLIPAL1G180pp)
   1-Acyl-sn-glycero-3-phosphoglycerol (n-C18:0) + H2O => Glycerophosphoglycerol + H+ + Octadecanoate (n-C18:0)  (periplasm)
   Genes: WP_081720923.1

114. Cardiolipin synthase (periplasmic, n-C18:1) (CLPNS181pp)
   2 Phosphatidylglycerol (dioctadec-11-enoyl, n-C18:1) <=> Cardiolipin (tetraoctadec-11-enoyl, n-C18:1) + Glycerol  (periplasm)
   Genes: WP_028920107.1 or WP_028920582.1 or WP_028928075.1 or WP_037060451.1 or WP_037061242.1

115. Cardiolipin hydrolase (periplasm, n-C18:1) (CLPNH181pp)
   Cardiolipin (tetraoctadec-11-enoyl, n-C18:1) + H2O => H+ + 1,2-dioctadec-11-enoyl-sn-glycerol 3-phosphate + Phosphatidylglycerol (dioctadec-11-enoyl, n-C18:1)  (periplasm)

116. Phospholipase A2 (phosphatidate, n-C18:1) (periplasm) (PLIPA2A181pp)
   H2O + 1,2-dioctadec-11-enoyl-sn-glycerol 3-phosphate => 1-octadec-11-enoyl-sn-glycerol 3-phosphate + H+ + Octadecenoate (n-C18:1)  (periplasm)
   Genes: WP_037061332.1

117. Lysophospholipase L1 (2-acylglycerophosphotidate, n-C18:1) (periplasm) (LPLIPAL1A181pp)
   1-octadec-11-enoyl-sn-glycerol 3-phosphate + H2O => Glycerol 3-phosphate + H+ + Octadecenoate (n-C18:1)  (periplasm)
   Genes: WP_081720923.1

118. Phospholipase A1 (phosphatidylglycerol, n-C18:1) (periplasm) (PLIPA1G181pp)
   H2O + Phosphatidylglycerol (dioctadec-11-enoyl, n-C18:1) => 2-Acyl-sn-glycero-3-phosphoglycerol (n-C18:1) + H+ + Octadecenoate (n-C18:1)  (periplasm)
   Genes: WP_037061332.1

119. Phospholipase A2 (phosphatidylglycerol, n-C18:1) (periplasm) (PLIPA2G181pp)
   H2O + Phosphatidylglycerol (dioctadec-11-enoyl, n-C18:1) => 1-Acyl-sn-glycero-3-phosphoglycerol (n-C18:1) + H+ + Octadecenoate (n-C18:1)  (periplasm)
   Genes: WP_037061332.1

120. Lysophospholipase L1 (2-acylglycerophosphoglycerol, n-C18:1) (periplasm) (LPLIPAL1G181pp)
   1-Acyl-sn-glycero-3-phosphoglycerol (n-C18:1) + H2O => Glycerophosphoglycerol + H+ + Octadecenoate (n-C18:1)  (periplasm)
   Genes: WP_081720923.1

121. Phosphatidylglycerol phosphate phosphatase (periplasm, n-C14:0) (PGPP140pp)
   H2O + Phosphatidylglycerophosphate (ditetradecanoyl, n-C14:0) => Phosphatidylglycerol (ditetradecanoyl, n-C14:0) + Phosphate  (periplasm)

122. Phosphatidylglycerol phosphate phosphatase (periplasm, n-C14:1) (PGPP141pp)
   H2O + Phosphatidylglycerophosphate (ditetradec-7-enoyl, n-C14:1) => Phosphatidylglycerol (ditetradec-7-enoyl, n-C14:1) + Phosphate  (periplasm)

123. Phosphatidylglycerol phosphate phosphatase (periplasm, n-C16:0) (PGPP160pp), EC 3.1.3.27
   H2O + Phosphatidylglycerophosphate (dihexadecanoyl, n-C16:0) => Phosphatidylglycerol (dihexadecanoyl, n-C16:0) + Phosphate  (periplasm)

124. Phosphatidylglycerol phosphate phosphatase (periplasm, n-C16:1) (PGPP161pp), EC 3.1.3.27
   H2O + Phosphatidylglycerophosphate (dihexadec-9-enoyl, n-C16:1) => Phosphatidylglycerol (dihexadec-9-enoyl, n-C16:1) + Phosphate  (periplasm)

125. Phosphatidylglycerol phosphate phosphatase (periplasm, n-C18:0) (PGPP180pp), EC 3.1.3.27
   H2O + Phosphatidylglycerophosphate (dioctadecanoyl, n-C18:0) => Phosphatidylglycerol (dioctadecanoyl, n-C18:0) + Phosphate  (periplasm)

126. Phosphatidylglycerol phosphate phosphatase (periplasm, n-C18:1) (PGPP181pp), EC 3.1.3.27
   H2O + Phosphatidylglycerophosphate (dioctadec-11-enoyl, n-C18:1) => Phosphatidylglycerol (dioctadec-11-enoyl, n-C18:1) + Phosphate  (periplasm)

127. Phospholipase A1 (phosphatidylethanolamine, n-C12:0) (periplasm) (PLIPA1E120pp)
   H2O + Phosphatidylethanolamine (didodecanoyl, n-C12:0) => 2-Acyl-sn-glycero-3-phosphoethanolamine (n-C12:0) + Dodecanoate (n-C12:0) + H+  (periplasm)
   Genes: WP_037061332.1

128. Phospholipase A1 (phosphatidylethanolamine, n-C14:0) (periplasm) (PLIPA1E140pp)
   H2O + Phosphatidylethanolamine (ditetradecanoyl, n-C14:0) => 2-Acyl-sn-glycero-3-phosphoethanolamine (n-C14:0) + H+ + Tetradecanoate (n-C14:0)  (periplasm)
   Genes: WP_037061332.1

129. Phospholipase A1 (phosphatidylethanolamine, n-C14:1) (periplasm) (PLIPA1E141pp)
   H2O + Phosphatidylethanolamine (ditetradec-7-enoyl, n-C14:1) => 2-Acyl-sn-glycero-3-phosphoethanolamine (n-C14:1) + H+ + Tetradecenoate (n-C14:1)  (periplasm)
   Genes: WP_037061332.1

130. Phospholipase A1 (phosphatidylethanolamine, n-C16:0) (periplasm) (PLIPA1E160pp), EC 3.1.1.32
   H2O + Phosphatidylethanolamine (dihexadecanoyl, n-C16:0) => 2-Acyl-sn-glycero-3-phosphoethanolamine (n-C16:0) + H+ + Hexadecanoate (n-C16:0)  (periplasm)
   Genes: WP_037061332.1

131. Phospholipase A1 (phosphatidylethanolamine, n-C16:1) (periplasm) (PLIPA1E161pp)
   H2O + Phosphatidylethanolamine (dihexadec-9enoyl, n-C16:1) => 2-Acyl-sn-glycero-3-phosphoethanolamine (n-C16:1) + H+ + Hexadecenoate (n-C16:1)  (periplasm)
   Genes: WP_037061332.1

132. Phospholipase A1 (phosphatidylethanolamine, n-C18:0) (periplasm) (PLIPA1E180pp), EC 3.1.1.32
   H2O + Phosphatidylethanolamine (dioctadecanoyl, n-C18:0) => 2-Acyl-sn-glycero-3-phosphoethanolamine (n-C18:0) + H+ + Octadecanoate (n-C18:0)  (periplasm)
   Genes: WP_037061332.1

133. Phospholipase A1 (phosphatidylethanolamine, n-C18:1) (periplasm) (PLIPA1E181pp)
   H2O + Phosphatidylethanolamine (dioctadec-11-enoyl, n-C18:1) => 2-Acyl-sn-glycero-3-phosphoethanolamine (n-C18:1) + H+ + Octadecenoate (n-C18:1)  (periplasm)
   Genes: WP_037061332.1

134. Phospholipase A2 (phosphatidylethanolamine, n-C12:0) (periplasm) (PLIPA2E120pp)
   H2O + Phosphatidylethanolamine (didodecanoyl, n-C12:0) => 1-Acyl-sn-glycero-3-phosphoethanolamine (n-C12:0) + Dodecanoate (n-C12:0) + H+  (periplasm)
   Genes: WP_037061332.1

135. Lysophospholipase L1 (2-acylglycerophosphoethanolamine, n-C12:0) (periplasm) (LPLIPAL1E120pp)
   1-Acyl-sn-glycero-3-phosphoethanolamine (n-C12:0) + H2O => Dodecanoate (n-C12:0) + Sn-Glycero-3-phosphoethanolamine + H+  (periplasm)
   Genes: WP_081720923.1

136. Phospholipase A2 (phosphatidylethanolamine, n-C14:0) (periplasm) (PLIPA2E140pp)
   H2O + Phosphatidylethanolamine (ditetradecanoyl, n-C14:0) => 1-Acyl-sn-glycero-3-phosphoethanolamine (n-C14:0) + H+ + Tetradecanoate (n-C14:0)  (periplasm)
   Genes: WP_037061332.1

137. Lysophospholipase L1 (2-acylglycerophosphoethanolamine, n-C14:0) (periplasm) (LPLIPAL1E140pp)
   1-Acyl-sn-glycero-3-phosphoethanolamine (n-C14:0) + H2O => Sn-Glycero-3-phosphoethanolamine + H+ + Tetradecanoate (n-C14:0)  (periplasm)
   Genes: WP_081720923.1

138. Phospholipase A2 (phosphatidylethanolamine, n-C14:1) (periplasm) (PLIPA2E141pp)
   H2O + Phosphatidylethanolamine (ditetradec-7-enoyl, n-C14:1) => 1-Acyl-sn-glycero-3-phosphoethanolamine (n-C14:1) + H+ + Tetradecenoate (n-C14:1)  (periplasm)
   Genes: WP_037061332.1

139. Lysophospholipase L1 (2-acylglycerophosphoethanolamine, n-C14:1) (periplasm) (LPLIPAL1E141pp)
   1-Acyl-sn-glycero-3-phosphoethanolamine (n-C14:1) + H2O => Sn-Glycero-3-phosphoethanolamine + H+ + Tetradecenoate (n-C14:1)  (periplasm)
   Genes: WP_081720923.1

140. Phospholipase A2 (phosphatidylethanolamine, n-C16:0) (periplasm) (PLIPA2E160pp)
   H2O + Phosphatidylethanolamine (dihexadecanoyl, n-C16:0) => 1-Acyl-sn-glycero-3-phosphoethanolamine (n-C16:0) + H+ + Hexadecanoate (n-C16:0)  (periplasm)
   Genes: WP_037061332.1

141. Lysophospholipase L1 (2-acylglycerophosphoethanolamine, n-C16:0) (periplasm) (LPLIPAL1E160pp)
   1-Acyl-sn-glycero-3-phosphoethanolamine (n-C16:0) + H2O => Sn-Glycero-3-phosphoethanolamine + H+ + Hexadecanoate (n-C16:0)  (periplasm)
   Genes: WP_081720923.1

142. Phospholipase A2 (phosphatidylethanolamine, n-C16:1) (periplasm) (PLIPA2E161pp)
   H2O + Phosphatidylethanolamine (dihexadec-9enoyl, n-C16:1) => 1-Acyl-sn-glycero-3-phosphoethanolamine (n-C16:1) + H+ + Hexadecenoate (n-C16:1)  (periplasm)
   Genes: WP_037061332.1

143. Lysophospholipase L1 (2-acylglycerophosphoethanolamine, n-C16:1) (periplasm) (LPLIPAL1E161pp)
   1-Acyl-sn-glycero-3-phosphoethanolamine (n-C16:1) + H2O => Sn-Glycero-3-phosphoethanolamine + H+ + Hexadecenoate (n-C16:1)  (periplasm)
   Genes: WP_081720923.1

144. Phospholipase A2 (phosphatidylethanolamine, n-C18:0) (periplasm) (PLIPA2E180pp)
   H2O + Phosphatidylethanolamine (dioctadecanoyl, n-C18:0) => 1-Acyl-sn-glycero-3-phosphoethanolamine (n-C18:0) + H+ + Octadecanoate (n-C18:0)  (periplasm)
   Genes: WP_037061332.1

145. Lysophospholipase L1 (2-acylglycerophosphoethanolamine, n-C18:0) (periplasm) (LPLIPAL1E180pp)
   1-Acyl-sn-glycero-3-phosphoethanolamine (n-C18:0) + H2O => Sn-Glycero-3-phosphoethanolamine + H+ + Octadecanoate (n-C18:0)  (periplasm)
   Genes: WP_081720923.1

146. Phospholipase A2 (phosphatidylethanolamine, n-C18:1) (periplasm) (PLIPA2E181pp)
   H2O + Phosphatidylethanolamine (dioctadec-11-enoyl, n-C18:1) => 1-Acyl-sn-glycero-3-phosphoethanolamine (n-C18:1) + H+ + Octadecenoate (n-C18:1)  (periplasm)
   Genes: WP_037061332.1

147. Lysophospholipase L1 (2-acylglycerophosphoethanolamine, n-C18:1) (periplasm) (LPLIPAL1E181pp)
   1-Acyl-sn-glycero-3-phosphoethanolamine (n-C18:1) + H2O => Sn-Glycero-3-phosphoethanolamine + H+ + Octadecenoate (n-C18:1)  (periplasm)
   Genes: WP_081720923.1